# Propanoate metabolism - Xanthomonas sp. CFBP 8445
KEGG pathway xab00640
Organism: Xanthomonas sp. CFBP 8445 (Prokaryotes > Bacteria > other Gammaproteobacteria > Xanthomonas)
Genes are placed on KEGG's reference pathway by orthology. The organism may not use every step.
Only part of this genome's gene assignments is listed here.
Class: Metabolism > Carbohydrate metabolism

Methylcitrate cycle (module M00982, complete in this genome)
1. Oxaloacetate + Propanoyl-CoA <=> 2-Methylcitrate. 2-Methylcitrate + CoA <=> Propanoyl-CoA + Oxaloacetate + H2O (R00931, EC 2.3.3.5). Catalysed by 2-methylcitrate synthase: prpC (NUG21_15335).
2. 2-Methylcitrate => 2-Methyl-trans-aconitate. 2-Methylcitrate <=> 2-Methyl-trans-aconitate + H2O (R11263, EC 4.2.1.117). Catalysed by 2-methylcitrate dehydratase (2-methyl-trans-aconitate forming): acnD (NUG21_15330).
3. 2-Methyl-trans-aconitate <=> (Z)-But-2-ene-1,2,3-tricarboxylate (R11264, EC 5.3.3.-). Catalysed by 2-methylaconitate isomerase: prpF (NUG21_15320).
4. (Z)-But-2-ene-1,2,3-tricarboxylate <=> (2S,3R)-3-Hydroxybutane-1,2,3-tricarboxylate. (2S,3R)-3-Hydroxybutane-1,2,3-tricarboxylate <=> (Z)-But-2-ene-1,2,3-tricarboxylate + H2O (R04425, EC 4.2.1.99). Catalysed by aconitate hydratase 2 / 2-methylisocitrate dehydratase: acnB (NUG21_10890).
5. (2S,3R)-3-Hydroxybutane-1,2,3-tricarboxylate <=> Succinate. (2S,3R)-3-Hydroxybutane-1,2,3-tricarboxylate <=> Pyruvate + Succinate (R00409, EC 4.1.3.30). Catalysed by isocitrate/methylisocitrate lyase: aceA (NUG21_01520); methylisocitrate lyase: prpB (NUG21_15345).
6. Succinate => Fumarate. Quinone + Succinate <=> Hydroquinone + Fumarate (R02164, EC 1.3.5.1). Catalysed by succinate dehydrogenase flavoprotein subunit: sdhA (NUG21_12195); succinate dehydrogenase membrane anchor subunit: sdhD (NUG21_12200).
7. Fumarate => (S)-Malate. Reaction R01082.
8. (S)-Malate => Oxaloacetate. (S)-Malate + NAD+ <=> Oxaloacetate + NADH + H+ (R00342, EC 1.1.1.37). Catalysed by malate dehydrogenase: NUG21_15975.

Further reactions
3-Oxopropanoate => Acetyl-CoA. 3-Oxopropanoate + CoA + NAD+ <=> Acetyl-CoA + CO2 + NADH + H+ (R00705, EC 1.2.1.18, 1.2.1.27). Catalysed by malonate-semialdehyde dehydrogenase (acetylating) / methylmalonate-semialdehyde dehydrogenase: NUG21_20540.
3-Oxopropanoate => Acetyl-CoA. 3-Oxopropanoate + CoA + NADP+ <=> Acetyl-CoA + CO2 + NADPH + H+ (R00706, EC 1.2.1.18). Catalysed by malonate-semialdehyde dehydrogenase (acetylating) / methylmalonate-semialdehyde dehydrogenase: NUG21_20540.
Propanoyl-CoA <=> Propionyladenylate. Propionyladenylate + CoA <=> AMP + Propanoyl-CoA (R00926, EC 6.2.1.1, 6.2.1.17). Catalysed by acetyl-CoA synthetase: acs (NUG21_20505); propionyl-CoA synthetase: prpE (NUG21_15945).
Propionyladenylate <=> Propanoate. ATP + Propanoate <=> Diphosphate + Propionyladenylate (R01354, EC 6.2.1.1, 6.2.1.17). Catalysed by acetyl-CoA synthetase: acs; propionyl-CoA synthetase: prpE.
Thiamin diphosphate + 2-Oxobutanoate => 2-(alpha-Hydroxypropyl)thiamine diphosphate. 2-Oxobutanoate + Thiamin diphosphate <=> 2-(alpha-Hydroxypropyl)thiamine diphosphate + CO2 (R10996, EC 1.2.4.4). Catalysed by 2-oxoisovalerate dehydrogenase E1 component subunit alpha: pdhA (NUG21_03240).
2-(alpha-Hydroxypropyl)thiamine diphosphate + Enzyme N6-(lipoyl)lysine <=> Enzyme N6-(S-propyldihydrolipoyl)lysine + Thiamin diphosphate (R10997, EC 1.2.4.4). Catalysed by 2-oxoisovalerate dehydrogenase E1 component subunit alpha: pdhA.
Enzyme N6-(dihydrolipoyl)lysine => Enzyme N6-(lipoyl)lysine. Enzyme N6-(dihydrolipoyl)lysine + NAD+ <=> Enzyme N6-(lipoyl)lysine + NADH + H+ (R07618, EC 1.8.1.4). Catalysed by dihydrolipoyl dehydrogenase: lpdA (NUG21_08835), lpdA (NUG21_18000).
Acetyl-CoA => Malonyl-CoA. ATP + Acetyl-CoA + HCO3- <=> ADP + Orthophosphate + Malonyl-CoA (R00742, EC 6.4.1.2). Catalysed by acetyl-CoA carboxylase, biotin carboxylase subunit: accC (NUG21_18780); acetyl-CoA carboxylase carboxyl transferase subunit beta: accD (NUG21_13690); acetyl-CoA carboxylase biotin carboxyl carrier protein: accB (NUG21_18770).
(S)-Methylmalonate semialdehyde => Propanoyl-CoA. (S)-Methylmalonate semialdehyde + CoA + NAD+ <=> Propanoyl-CoA + CO2 + NADH + H+ (R00935, EC 1.2.1.27). Catalysed by malonate-semialdehyde dehydrogenase (acetylating) / methylmalonate-semialdehyde dehydrogenase: NUG21_20540.
Succinate <=> Succinyl-CoA. ATP + Succinate + CoA <=> ADP + Orthophosphate + Succinyl-CoA (R00405, EC 6.2.1.5). Catalysed by succinyl-CoA synthetase alpha subunit: sucD (NUG21_05750); succinyl-CoA synthetase beta subunit: sucC (NUG21_05745).

Modules complete in this genome
Methylcitrate cycle (M00982)
